One subsystem of blankName (saracardoso/Metabolic_Models), a genome-scale metabolic model of Homo sapiens: 62 reactions and 71 genes.

1. MAR02029, EC 1.14.14.1
   2 H+ + O2 + testosterone → 19-hydroxytestosterone + H2O  (cytosol)
   Genes: CYP3A43 or CYP2D6 or CYP3A5 or CYP2C18 or CYP2E1 or CYP2J2 or CYP19A1 or CYP1B1 or CYP2C9 or CYP2C8 or CYP1A1 or CYP1A2 or CYP4B1 or CYP2U1 or CYP3A4 or CYP3A7 or CYP2C19 or CYP2S1 or CYP4F11 or CYP4Z1 or CYP4F12 or CYP4X1 or CYP4F8 or CYP2B6 or CYP2F1 or CYP2A13 or CYP2A7 or CYP2A6 or CYP3A7-CYP3A51P Closed in the default model.

2. MAR02030, EC 1.14.14.1
   19-hydroxytestosterone + 2 H+ + O2 → 19-oxo-testosterone + 2 H2O  (cytosol)
   Genes: CYP3A43 or CYP2D6 or CYP3A5 or CYP2C18 or CYP2E1 or CYP2J2 or CYP19A1 or CYP1B1 or CYP2C9 or CYP2C8 or CYP1A1 or CYP1A2 or CYP4B1 or CYP2U1 or CYP3A4 or CYP3A7 or CYP2C19 or CYP2S1 or CYP4F11 or CYP4Z1 or CYP4F12 or CYP4X1 or CYP4F8 or CYP2B6 or CYP2F1 or CYP2A13 or CYP2A7 or CYP2A6 or CYP3A7-CYP3A51P Closed in the default model.

3. MAR02031, EC 1.14.14.1
   19-oxo-testosterone + NADPH + O2 → estradiol-17beta + formate + H2O + NADP+  (cytosol)
   Genes: CYP3A43 or CYP2D6 or CYP3A5 or CYP2C18 or CYP2E1 or CYP2J2 or CYP19A1 or CYP1B1 or CYP2C9 or CYP2C8 or CYP1A1 or CYP1A2 or CYP4B1 or CYP2U1 or CYP3A4 or CYP3A7 or CYP2C19 or CYP2S1 or CYP4F11 or CYP4Z1 or CYP4F12 or CYP4X1 or CYP4F8 or CYP2B6 or CYP2F1 or CYP2A13 or CYP2A7 or CYP2A6 or CYP3A7-CYP3A51P Closed in the default model.

4. MAR02042, EC 1.14.14.1
   estradiol-17beta + H+ + NADPH + O2 → 2-hydroxyestradiol-17beta + H2O + NADP+  (cytosol)
   Genes: CYP3A43 or CYP2D6 or CYP3A5 or CYP2C18 or CYP2E1 or CYP2J2 or CYP19A1 or CYP1B1 or CYP2C9 or CYP2C8 or CYP1A1 or CYP1A2 or CYP4B1 or CYP2U1 or CYP3A4 or CYP3A7 or CYP2C19 or CYP2S1 or CYP4F11 or CYP4Z1 or CYP4F12 or CYP4X1 or CYP4F8 or CYP2B6 or CYP2F1 or CYP2A13 or CYP2A7 or CYP2A6
   Evidence: PMID 9380738

5. MAR02044, EC 2.1.1.6
   2-hydroxy-3-methoxy-17beta-estradiol + H+ + SAH ⇌ 2-hydroxyestradiol-17beta + SAM  (cytosol)
   Genes: COMT or LRRC51 or TOMT
   Evidence: PMID 9380738, 11559542, 9380738, 11559542, 11559542, 9380738, 9380738, 11559542

6. MAR02045, EC 2.1.1.6
   2-hydroxyestradiol-17beta + SAM ⇌ 2-methoxyestradiol-17beta + H+ + SAH  (cytosol)
   Genes: COMT or LRRC51 or TOMT
   Evidence: PMID 11559542

7. MAR02099, EC 1.11.1.7, 1.11.1.8, 1.11.2.2
   17beta-estradiol-2,3-semiquinone + 2 H2O ⇌ 2-hydroxyestradiol-17beta + H+ + H2O2  (cytosol)
   Genes: MPO or TPO or PRDX6 or EPX or LPO

8. MAR02046, EC 1.14.13.67
   estradiol-17beta + H+ + NADPH + O2 → 4-hydroxy-17beta-estradiol + H2O + NADP+  (cytosol)
   Genes: CYP3A4
   Evidence: PMID 1449532, 9380738, 9380738, 1449532, 1449532, 9380738, 9380738, 1449532 Closed in the default model.

9. MAR02048, EC 2.1.1.6
   4-hydroxy-17beta-estradiol + SAM ⇌ 4-methoxy-17beta-estradiol + H+ + SAH  (cytosol)
   Genes: COMT or LRRC51 or TOMT
   Evidence: PMID 9380738, 11559542, 11559542, 11559542, 11559542, 9380738, 9380738, 9380738

10. MAR02088, EC 1.11.1.7, 1.11.1.8, 1.11.2.2
   17beta-estradiol-3,4-semiquinone + 2 H2O ⇌ 4-hydroxy-17beta-estradiol + H2O2  (cytosol)
   Genes: MPO or TPO or PRDX6 or EPX or LPO

11. MAR02032, EC 1.14.14.1
   4-androstene-3,17-dione + 2 H+ + O2 → 19-hydroxyandrostenedione + H2O  (cytosol)
   Genes: CYP3A43 or CYP2D6 or CYP3A5 or CYP2C18 or CYP2E1 or CYP2J2 or CYP19A1 or CYP1B1 or CYP2C9 or CYP2C8 or CYP1A1 or CYP1A2 or CYP4B1 or CYP2U1 or CYP3A4 or CYP3A7 or CYP2C19 or CYP2S1 or CYP4F11 or CYP4Z1 or CYP4F12 or CYP4X1 or CYP4F8 or CYP2B6 or CYP2F1 or CYP2A13 or CYP2A7 or CYP2A6 or CYP3A7-CYP3A51P

12. MAR02033, EC 1.14.14.1
   19-hydroxyandrostenedione + 2 H+ + O2 → 19-oxoandrostenedione + 2 H2O  (cytosol)
   Genes: CYP3A43 or CYP2D6 or CYP3A5 or CYP2C18 or CYP2E1 or CYP2J2 or CYP19A1 or CYP1B1 or CYP2C9 or CYP2C8 or CYP1A1 or CYP1A2 or CYP4B1 or CYP2U1 or CYP3A4 or CYP3A7 or CYP2C19 or CYP2S1 or CYP4F11 or CYP4Z1 or CYP4F12 or CYP4X1 or CYP4F8 or CYP2B6 or CYP2F1 or CYP2A13 or CYP2A7 or CYP2A6 or CYP3A7-CYP3A51P

13. MAR02034, EC 1.14.14.1
   19-oxoandrostenedione + NADPH + O2 → estrone + formate + H2O + NADP+  (cytosol)
   Genes: CYP3A43 or CYP2D6 or CYP3A5 or CYP2C18 or CYP2E1 or CYP2J2 or CYP19A1 or CYP1B1 or CYP2C9 or CYP2C8 or CYP1A1 or CYP1A2 or CYP4B1 or CYP2U1 or CYP3A4 or CYP3A7 or CYP2C19 or CYP2S1 or CYP4F11 or CYP4Z1 or CYP4F12 or CYP4X1 or CYP4F8 or CYP2B6 or CYP2F1 or CYP2A13 or CYP2A7 or CYP2A6 or CYP3A7-CYP3A51P

14. MAR02036, EC 1.1.1.62
   estrone + H+ + NADPH → estradiol-17beta + NADP+  (cytosol)
   Genes: HSD17B6 or HSD17B2 or HSD17B1 or HSD17B7 or HSD17B12 or HSD17B11 or HSD17B8
   Evidence: PMID 19027824

15. MAR02037, EC 2.8.2.4
   estrone + PAPS → estrone 3-sulfate + H+ + PAP  (cytosol)
   Genes: SULT1E1 or SULT1A1 or SULT1A3

16. MAR02038, EC 3.1.6.1, 3.1.6.2
   estrone 3-sulfate + H2O → estrone + H+ + sulfate  (cytosol)
   Genes: ARSD or STS or ARSL Closed in the default model.

17. MAR02049, EC 1.14.13.67
   estrone + H+ + NADPH + O2 → 4-hydroxyestrone + H2O + NADP+  (cytosol)
   Genes: CYP3A4
   Evidence: PMID 9380738, 1449532, 9380738, 9380738, 9380738, 1449532, 1449532, 1449532

18. MAR02052, EC 2.1.1.6
   4-hydroxyestrone + SAM ⇌ 4-methoxyestrone + H+ + SAH  (cytosol)
   Genes: COMT or LRRC51 or TOMT
   Evidence: PMID 9380738, 11559542, 11559542, 11559542, 9380738, 11559542, 9380738, 9380738

19. MAR02076, EC 1.11.1.7, 1.11.1.8, 1.11.2.2
   4-hydroxyestrone + H+ + H2O2 ⇌ estrone-3,4-semiquinone + 2 H2O  (cytosol)
   Genes: MPO or TPO or PRDX6 or EPX or LPO

20. MAR02079
   estrone-3,4-semiquinone + O2 → estrone-3,4-quinone + H+ + O2-  (cytosol)
   Evidence: PMID 9380738, 9380738, 9380738

21. MAR02083, EC 2.5.1.18
   4-hydroxyestrone-2-S-glutathione ⇌ estrone-3,4-quinone + GSH  (cytosol)
   Genes: MGST1 or GSTO2 or GSTP1 or MGST2 or GSTT2 or GSTZ1 or GSTT2B or GSTM1 or GSTM5 or GSTM3 or MGST3 or GSTO1 or HPGDS or GSTM4 or GSTA4 or GSTA3 or GSTA5 or GSTK1 or GSTM2 or GSTA1 or GSTA2
   Evidence: PMID 9380738, 12119004, 12119004, 12119004, 9380738, 12119004, 9380738, 9380738

22. MAR02068, EC 2.5.1.18
   2-hydroxyestrone-1-S-glutathione ⇌ estrone-2,3-quinone + GSH  (cytosol)
   Genes: MGST1 or GSTO2 or GSTP1 or MGST2 or GSTT2 or GSTZ1 or GSTT2B or GSTM1 or GSTM5 or GSTM3 or MGST3 or GSTO1 or HPGDS or GSTM4 or GSTA4 or GSTA3 or GSTA5 or GSTK1 or GSTM2 or GSTA1 or GSTA2
   Evidence: PMID 9380738, 12119004, 12119004, 12119004, 12119004, 9380738, 9380738, 9380738

23. MAR02072, EC 2.5.1.18
   2-hydroxyestrone-4-S-glutathione ⇌ estrone-2,3-quinone + GSH  (cytosol)
   Genes: MGST1 or GSTO2 or GSTP1 or MGST2 or GSTT2 or GSTZ1 or GSTT2B or GSTM1 or GSTM5 or GSTM3 or MGST3 or GSTO1 or HPGDS or GSTM4 or GSTA4 or GSTA3 or GSTA5 or GSTK1 or GSTM2 or GSTA1 or GSTA2
   Evidence: PMID 9380738

24. MAR02095, EC 2.5.1.18
   17beta-estradiol-3,4-quinone + GSH ⇌ 4-hydroxy-17beta-estradiol-2-S-glutathione  (cytosol)
   Genes: MGST1 or GSTO2 or GSTP1 or MGST2 or GSTT2 or GSTZ1 or GSTT2B or GSTM1 or GSTM5 or GSTM3 or MGST3 or GSTO1 or HPGDS or GSTM4 or GSTA4 or GSTA3 or GSTA5 or GSTK1 or GSTM2 or GSTA1 or GSTA2
   Evidence: PMID 12119004, 9380738, 9380738, 12119004, 9380738, 12119004, 9380738, 12119004

25. MAR02106, EC 2.5.1.18
   17beta-estradiol-2,3-quinone + GSH ⇌ 2-hydroxy-17beta-estradiol-4-S-glutathione  (cytosol)
   Genes: MGST1 or GSTO2 or GSTP1 or MGST2 or GSTT2 or GSTZ1 or GSTT2B or GSTM1 or GSTM5 or GSTM3 or MGST3 or GSTO1 or HPGDS or GSTM4 or GSTA4 or GSTA3 or GSTA5 or GSTK1 or GSTM2 or GSTA1 or GSTA2
   Evidence: PMID 9705753

26. MAR02110, EC 2.5.1.18
   17beta-estradiol-2,3-quinone + GSH ⇌ 2-hydroxy-17beta-estradiol-1-S-glutathione  (cytosol)
   Genes: MGST1 or GSTO2 or GSTP1 or MGST2 or GSTT2 or GSTZ1 or GSTT2B or GSTM1 or GSTM5 or GSTM3 or MGST3 or GSTO1 or HPGDS or GSTM4 or GSTA4 or GSTA3 or GSTA5 or GSTK1 or GSTM2 or GSTA1 or GSTA2
   Evidence: PMID 9380738

27. MAR02053, EC 1.14.14.1
   estrone + H+ + NADPH + O2 → 16alpha-hydroxyestrone + H2O + NADP+  (cytosol)
   Genes: CYP3A43 or CYP2D6 or CYP3A5 or CYP2C18 or CYP2E1 or CYP2J2 or CYP19A1 or CYP1B1 or CYP2C9 or CYP2C8 or CYP1A1 or CYP1A2 or CYP4B1 or CYP2U1 or CYP3A4 or CYP3A7 or CYP2C19 or CYP2S1 or CYP4F11 or CYP4Z1 or CYP4F12 or CYP4X1 or CYP4F8 or CYP2B6 or CYP2F1 or CYP2A13 or CYP2A7 or CYP2A6
   Evidence: PMID 12038704, 10337002

28. MAR02055, EC 1.14.13.67
   estrone + H+ + NADPH + O2 → 2-hydroxyestrone + H2O + NADP+  (cytosol)
   Genes: CYP3A4
   Evidence: PMID 9380738, 1449532, 9380738, 1449532, 9380738, 1449532, 9380738, 1449532

29. MAR02058, EC 2.1.1.6
   2-hydroxyestrone + SAM ⇌ 2-methoxyestrone + H+ + SAH  (cytosol)
   Genes: COMT or LRRC51 or TOMT
   Evidence: PMID 11559542, 9380738, 11559542, 9380738, 9380738, 11559542, 11559542, 9380738

30. MAR02060, EC 2.1.1.6
   2-hydroxy-3-methoxyestrone + H+ + SAH ⇌ 2-hydroxyestrone + SAM  (cytosol)
   Genes: COMT or LRRC51 or TOMT
   Evidence: PMID 9380738, 9380738, 11559542, 11559542, 9380738, 9380738, 11559542, 11559542

31. MAR02061, EC 1.11.1.7, 1.11.1.8, 1.11.2.2
   2-hydroxyestrone + H+ + H2O2 ⇌ estrone-2,3-semiquinone + 2 H2O  (cytosol)
   Genes: MPO or TPO or PRDX6 or EPX or LPO

32. MAR02064
   estrone-2,3-semiquinone + O2 → estrone-2,3-quinone + H+ + O2-  (cytosol)
   Evidence: PMID 9380738, 9380738, 9380738

33. MAR02043, EC 1.14.14.1
   estradiol-17beta + H+ + NADPH + O2 → 2-hydroxyestradiol-17beta + H2O + NADP+  (endoplasmic reticulum)
   Genes: CYP3A43 or CYP2D6 or CYP3A5 or CYP2C18 or CYP2E1 or CYP2J2 or CYP19A1 or CYP1B1 or CYP2C9 or CYP2C8 or CYP1A1 or CYP1A2 or CYP4B1 or CYP2U1 or CYP3A4 or CYP3A7 or CYP2C19 or CYP2S1 or CYP4F11 or CYP4Z1 or CYP4F12 or CYP4X1 or CYP4F8 or CYP2B6 or CYP2F1 or CYP2A13 or CYP2A7 or CYP2A6
   Evidence: PMID 9380738

34. MAR02047, EC 1.14.13.67
   estradiol-17beta + H+ + NADPH + O2 → 4-hydroxy-17beta-estradiol + H2O + NADP+  (endoplasmic reticulum)
   Genes: CYP3A4
   Evidence: PMID 1449532, 9380738, 9380738, 1449532, 1449532, 9380738, 9380738, 1449532 Closed in the default model.

35. MAR02051, EC 1.14.13.67
   estrone + H+ + NADPH + O2 → 4-hydroxyestrone + H2O + NADP+  (endoplasmic reticulum)
   Genes: CYP3A4
   Evidence: PMID 9380738, 1449532, 9380738, 9380738, 9380738, 1449532, 1449532, 1449532

36. MAR02078, EC 1.11.1.7, 1.11.1.8, 1.11.2.2
   4-hydroxyestrone + H+ + H2O2 ⇌ estrone-3,4-semiquinone + 2 H2O  (endoplasmic reticulum)
   Genes: MPO or TPO or PRDX6 or EPX or LPO

37. MAR02054, EC 1.14.14.1
   estrone + H+ + NADPH + O2 → 16alpha-hydroxyestrone + H2O + NADP+  (endoplasmic reticulum)
   Genes: CYP3A43 or CYP2D6 or CYP3A5 or CYP2C18 or CYP2E1 or CYP2J2 or CYP19A1 or CYP1B1 or CYP2C9 or CYP2C8 or CYP1A1 or CYP1A2 or CYP4B1 or CYP2U1 or CYP3A4 or CYP3A7 or CYP2C19 or CYP2S1 or CYP4F11 or CYP4Z1 or CYP4F12 or CYP4X1 or CYP4F8 or CYP2B6 or CYP2F1 or CYP2A13 or CYP2A7 or CYP2A6
   Evidence: PMID 12038704, 10337002

38. MAR02057, EC 1.14.13.67
   estrone + H+ + NADPH + O2 → 2-hydroxyestrone + H2O + NADP+  (endoplasmic reticulum)
   Genes: CYP3A4
   Evidence: PMID 9380738, 1449532, 9380738, 1449532, 9380738, 1449532, 9380738, 1449532

39. MAR02059, EC 2.1.1.6
   2-hydroxyestrone + SAM ⇌ 2-methoxyestrone + H+ + SAH  (endoplasmic reticulum)
   Genes: COMT or LRRC51 or TOMT
   Evidence: PMID 11559542, 9380738, 11559542, 9380738, 9380738, 11559542, 11559542, 9380738

40. MAR02063, EC 1.11.1.7, 1.11.1.8, 1.11.2.2
   2-hydroxyestrone + H+ + H2O2 ⇌ estrone-2,3-semiquinone + 2 H2O  (endoplasmic reticulum)
   Genes: MPO or TPO or PRDX6 or EPX or LPO

41. MAR02069, EC 2.5.1.18
   2-hydroxyestrone-1-S-glutathione ⇌ estrone-2,3-quinone + GSH  (mitochondria)
   Genes: MGST1 or GSTO2 or GSTP1 or MGST2 or GSTT2 or GSTZ1 or GSTT2B or GSTM1 or GSTM5 or GSTM3 or MGST3 or GSTO1 or HPGDS or GSTM4 or GSTA4 or GSTA3 or GSTA5 or GSTK1 or GSTM2 or GSTA1 or GSTA2
   Evidence: PMID 9380738, 12119004, 12119004, 12119004, 12119004, 9380738, 9380738, 9380738

42. MAR02073, EC 2.5.1.18
   2-hydroxyestrone-4-S-glutathione ⇌ estrone-2,3-quinone + GSH  (mitochondria)
   Genes: MGST1 or GSTO2 or GSTP1 or MGST2 or GSTT2 or GSTZ1 or GSTT2B or GSTM1 or GSTM5 or GSTM3 or MGST3 or GSTO1 or HPGDS or GSTM4 or GSTA4 or GSTA3 or GSTA5 or GSTK1 or GSTM2 or GSTA1 or GSTA2
   Evidence: PMID 9380738

43. MAR02084, EC 2.5.1.18
   4-hydroxyestrone-2-S-glutathione ⇌ estrone-3,4-quinone + GSH  (mitochondria)
   Genes: MGST1 or GSTO2 or GSTP1 or MGST2 or GSTT2 or GSTZ1 or GSTT2B or GSTM1 or GSTM5 or GSTM3 or MGST3 or GSTO1 or HPGDS or GSTM4 or GSTA4 or GSTA3 or GSTA5 or GSTK1 or GSTM2 or GSTA1 or GSTA2
   Evidence: PMID 9380738, 12119004, 12119004, 12119004, 9380738, 12119004, 9380738, 9380738

44. MAR02096, EC 2.5.1.18
   17beta-estradiol-3,4-quinone + GSH ⇌ 4-hydroxy-17beta-estradiol-2-S-glutathione  (mitochondria)
   Genes: MGST1 or GSTO2 or GSTP1 or MGST2 or GSTT2 or GSTZ1 or GSTT2B or GSTM1 or GSTM5 or GSTM3 or MGST3 or GSTO1 or HPGDS or GSTM4 or GSTA4 or GSTA3 or GSTA5 or GSTK1 or GSTM2 or GSTA1 or GSTA2
   Evidence: PMID 12119004, 9380738, 9380738, 12119004, 9380738, 12119004, 9380738, 12119004

45. MAR02107, EC 2.5.1.18
   17beta-estradiol-2,3-quinone + GSH ⇌ 2-hydroxy-17beta-estradiol-4-S-glutathione  (mitochondria)
   Genes: MGST1 or GSTO2 or GSTP1 or MGST2 or GSTT2 or GSTZ1 or GSTT2B or GSTM1 or GSTM5 or GSTM3 or MGST3 or GSTO1 or HPGDS or GSTM4 or GSTA4 or GSTA3 or GSTA5 or GSTK1 or GSTM2 or GSTA1 or GSTA2
   Evidence: PMID 9705753

46. MAR02111, EC 2.5.1.18
   17beta-estradiol-2,3-quinone + GSH ⇌ 2-hydroxy-17beta-estradiol-1-S-glutathione  (mitochondria)
   Genes: MGST1 or GSTO2 or GSTP1 or MGST2 or GSTT2 or GSTZ1 or GSTT2B or GSTM1 or GSTM5 or GSTM3 or MGST3 or GSTO1 or HPGDS or GSTM4 or GSTA4 or GSTA3 or GSTA5 or GSTK1 or GSTM2 or GSTA1 or GSTA2
   Evidence: PMID 9380738

47. MAR02070, EC 2.5.1.18
   2-hydroxyestrone-1-S-glutathione ⇌ estrone-2,3-quinone + GSH  (endoplasmic reticulum)
   Genes: MGST1 or GSTO2 or GSTP1 or MGST2 or GSTT2 or GSTZ1 or GSTT2B or GSTM1 or GSTM5 or GSTM3 or MGST3 or GSTO1 or HPGDS or GSTM4 or GSTA4 or GSTA3 or GSTA5 or GSTK1 or GSTM2 or GSTA1 or GSTA2
   Evidence: PMID 9380738, 12119004, 12119004, 12119004, 12119004, 9380738, 9380738, 9380738

48. MAR02074, EC 2.5.1.18
   2-hydroxyestrone-4-S-glutathione ⇌ estrone-2,3-quinone + GSH  (endoplasmic reticulum)
   Genes: MGST1 or GSTO2 or GSTP1 or MGST2 or GSTT2 or GSTZ1 or GSTT2B or GSTM1 or GSTM5 or GSTM3 or MGST3 or GSTO1 or HPGDS or GSTM4 or GSTA4 or GSTA3 or GSTA5 or GSTK1 or GSTM2 or GSTA1 or GSTA2
   Evidence: PMID 9380738

49. MAR02085, EC 2.5.1.18
   4-hydroxyestrone-2-S-glutathione ⇌ estrone-3,4-quinone + GSH  (endoplasmic reticulum)
   Genes: MGST1 or GSTO2 or GSTP1 or MGST2 or GSTT2 or GSTZ1 or GSTT2B or GSTM1 or GSTM5 or GSTM3 or MGST3 or GSTO1 or HPGDS or GSTM4 or GSTA4 or GSTA3 or GSTA5 or GSTK1 or GSTM2 or GSTA1 or GSTA2
   Evidence: PMID 9380738, 12119004, 12119004, 12119004, 9380738, 12119004, 9380738, 9380738

50. MAR02097, EC 2.5.1.18
   17beta-estradiol-3,4-quinone + GSH ⇌ 4-hydroxy-17beta-estradiol-2-S-glutathione  (endoplasmic reticulum)
   Genes: MGST1 or GSTO2 or GSTP1 or MGST2 or GSTT2 or GSTZ1 or GSTT2B or GSTM1 or GSTM5 or GSTM3 or MGST3 or GSTO1 or HPGDS or GSTM4 or GSTA4 or GSTA3 or GSTA5 or GSTK1 or GSTM2 or GSTA1 or GSTA2
   Evidence: PMID 12119004, 9380738, 9380738, 12119004, 9380738, 12119004, 9380738, 12119004

51. MAR02108, EC 2.5.1.18
   17beta-estradiol-2,3-quinone + GSH ⇌ 2-hydroxy-17beta-estradiol-4-S-glutathione  (endoplasmic reticulum)
   Genes: MGST1 or GSTO2 or GSTP1 or MGST2 or GSTT2 or GSTZ1 or GSTT2B or GSTM1 or GSTM5 or GSTM3 or MGST3 or GSTO1 or HPGDS or GSTM4 or GSTA4 or GSTA3 or GSTA5 or GSTK1 or GSTM2 or GSTA1 or GSTA2
   Evidence: PMID 9705753

52. MAR02112, EC 2.5.1.18
   17beta-estradiol-2,3-quinone + GSH ⇌ 2-hydroxy-17beta-estradiol-1-S-glutathione  (endoplasmic reticulum)
   Genes: MGST1 or GSTO2 or GSTP1 or MGST2 or GSTT2 or GSTZ1 or GSTT2B or GSTM1 or GSTM5 or GSTM3 or MGST3 or GSTO1 or HPGDS or GSTM4 or GSTA4 or GSTA3 or GSTA5 or GSTK1 or GSTM2 or GSTA1 or GSTA2
   Evidence: PMID 9380738

53. MAR02071, EC 2.5.1.18
   2-hydroxyestrone-1-S-glutathione ⇌ estrone-2,3-quinone + GSH  (peroxisome)
   Genes: MGST1 or GSTO2 or GSTP1 or MGST2 or GSTT2 or GSTZ1 or GSTT2B or GSTM1 or GSTM5 or GSTM3 or MGST3 or GSTO1 or HPGDS or GSTM4 or GSTA4 or GSTA3 or GSTA5 or GSTK1 or GSTM2 or GSTA1 or GSTA2
   Evidence: PMID 9380738, 12119004, 12119004, 12119004, 12119004, 9380738, 9380738, 9380738

54. MAR02075, EC 2.5.1.18
   2-hydroxyestrone-4-S-glutathione ⇌ estrone-2,3-quinone + GSH  (peroxisome)
   Genes: MGST1 or GSTO2 or GSTP1 or MGST2 or GSTT2 or GSTZ1 or GSTT2B or GSTM1 or GSTM5 or GSTM3 or MGST3 or GSTO1 or HPGDS or GSTM4 or GSTA4 or GSTA3 or GSTA5 or GSTK1 or GSTM2 or GSTA1 or GSTA2
   Evidence: PMID 9380738

55. MAR02086, EC 2.5.1.18
   4-hydroxyestrone-2-S-glutathione ⇌ estrone-3,4-quinone + GSH  (peroxisome)
   Genes: MGST1 or GSTO2 or GSTP1 or MGST2 or GSTT2 or GSTZ1 or GSTT2B or GSTM1 or GSTM5 or GSTM3 or MGST3 or GSTO1 or HPGDS or GSTM4 or GSTA4 or GSTA3 or GSTA5 or GSTK1 or GSTM2 or GSTA1 or GSTA2
   Evidence: PMID 9380738, 12119004, 12119004, 12119004, 9380738, 12119004, 9380738, 9380738

56. MAR02098, EC 2.5.1.18
   17beta-estradiol-3,4-quinone + GSH ⇌ 4-hydroxy-17beta-estradiol-2-S-glutathione  (peroxisome)
   Genes: MGST1 or GSTO2 or GSTP1 or MGST2 or GSTT2 or GSTZ1 or GSTT2B or GSTM1 or GSTM5 or GSTM3 or MGST3 or GSTO1 or HPGDS or GSTM4 or GSTA4 or GSTA3 or GSTA5 or GSTK1 or GSTM2 or GSTA1 or GSTA2
   Evidence: PMID 12119004, 9380738, 9380738, 12119004, 9380738, 12119004, 9380738, 12119004

57. MAR02109, EC 2.5.1.18
   17beta-estradiol-2,3-quinone + GSH ⇌ 2-hydroxy-17beta-estradiol-4-S-glutathione  (peroxisome)
   Genes: MGST1 or GSTO2 or GSTP1 or MGST2 or GSTT2 or GSTZ1 or GSTT2B or GSTM1 or GSTM5 or GSTM3 or MGST3 or GSTO1 or HPGDS or GSTM4 or GSTA4 or GSTA3 or GSTA5 or GSTK1 or GSTM2 or GSTA1 or GSTA2
   Evidence: PMID 9705753

58. MAR02113, EC 2.5.1.18
   17beta-estradiol-2,3-quinone + GSH ⇌ 2-hydroxy-17beta-estradiol-1-S-glutathione  (peroxisome)
   Genes: MGST1 or GSTO2 or GSTP1 or MGST2 or GSTT2 or GSTZ1 or GSTT2B or GSTM1 or GSTM5 or GSTM3 or MGST3 or GSTO1 or HPGDS or GSTM4 or GSTA4 or GSTA3 or GSTA5 or GSTK1 or GSTM2 or GSTA1 or GSTA2
   Evidence: PMID 9380738

59. MAR02089, EC 1.11.1.7, 1.11.1.8, 1.11.2.2
   17beta-estradiol-3,4-semiquinone + 2 H2O → 4-hydroxy-17beta-estradiol + H2O2  (lysosome)
   Genes: MPO or TPO or PRDX6 or EPX or LPO Closed in the default model.

60. MAR02091
   17beta-estradiol-3,4-semiquinone + O2 → 17beta-estradiol-3,4-quinone + O2-  (cytosol)
   Evidence: PMID 9380738, 9380738, 9380738

61. MAR02100, EC 1.11.1.7, 1.11.1.8, 1.11.2.2
   17beta-estradiol-2,3-semiquinone + 2 H2O ⇌ 2-hydroxyestradiol-17beta + H+ + H2O2  (lysosome)
   Genes: MPO or TPO or PRDX6 or EPX or LPO

62. MAR02102
   17beta-estradiol-2,3-semiquinone + O2 → 17beta-estradiol-2,3-quinone + H+ + O2-  (cytosol)
   Evidence: PMID 9380738, 9380738, 9380738

Genes: CYP3A43, CYP2D6, CYP3A5, CYP2C18, CYP2E1, CYP2J2, CYP19A1, CYP1B1, CYP2C9, CYP2C8, CYP1A1, CYP1A2, CYP4B1, CYP2U1, CYP3A4, CYP3A7, CYP2C19, CYP2S1, CYP4F11, CYP4Z1, CYP4F12, CYP4X1, CYP4F8, CYP2B6, CYP2F1, CYP2A13, CYP2A7, CYP2A6, CYP3A7-CYP3A51P, HSD17B6, HSD17B2, HSD17B1, HSD17B7, HSD17B12, HSD17B11, HSD17B8, SULT1E1, SULT1A1, SULT1A3, ARSD, STS, ARSL, COMT, LRRC51, TOMT, MPO, TPO, PRDX6, EPX, LPO, MGST1, GSTO2, GSTP1, MGST2, GSTT2, GSTZ1, GSTT2B, GSTM1, GSTM5, GSTM3, MGST3, GSTO1, HPGDS, GSTM4, GSTA4, GSTA3, GSTA5, GSTK1, GSTM2, GSTA1, GSTA2

Subsystem: Estrogen metabolism